# Fatty acid degradation - Halobacterium sp. NMX12-1
KEGG pathway hanx00071
Organism: Halobacterium sp. NMX12-1 (Prokaryotes > Archaea > Methanobacteriota > Halobacterium)
Derived from the reference map by orthology, which does not show that the pathway is active here.
Only part of this genome's gene assignments is listed here.
Class: Metabolism > Lipid metabolism

[Reactions]
  3-Oxohexanoyl-CoA <=> Butanoyl-CoA + Acetyl-CoA. Acetyl-CoA + Butanoyl-CoA <=> CoA + 3-Oxohexanoyl-CoA (R01177, EC 2.3.1.9). Catalysed by acetyl-CoA C-acetyltransferase: ABSL23_00680, ABSL23_07480, ABSL23_10525.
  Acetoacetyl-CoA <=> Acetyl-CoA. 2 Acetyl-CoA <=> CoA + Acetoacetyl-CoA (R00238, EC 2.3.1.9). Catalysed by acetyl-CoA C-acetyltransferase: ABSL23_00680, ABSL23_07480, ABSL23_10525.
  Hexadecanoic acid <=> Palmitoyl-CoA. ATP + Hexadecanoic acid + CoA <=> AMP + Palmitoyl-CoA + Diphosphate (R01280, EC 6.2.1.3). Catalysed by long-chain-fatty-acid---CoA ligase: ABSL23_11650.

[Modules complete in this genome]
  beta-Oxidation, acyl-CoA synthesis (M00086)
